AGORA2 Fusobacterium necrophorum subsp funduliforme ATCC 51357, a genome-scale metabolic model of Fusobacterium necrophorum subsp funduliforme ATCC 51357: subsystems with one or two reactions

- S-Adenosyl-L-methionine + NADPH + L-tyrosine <-> 5-Deoxyadenosine + H+ + Iminoglycine + L-methionine + NADP+ + p-Cresol in the cytosol. 2-iminoacetate synthase, encoded by 1095747.3.1994.peg or 1095747.3.362.peg.
- 2-Oxoglutarate + L-tyrosine <-> 3-(4-hydroxyphenyl)pyruvate + L-glutamate in the cytosol. Tyrosine Transaminase (EC 2.6.1.1, 2.6.1.5, 2.6.1.57, 2.6.1.9), encoded by 1095747.3.1851_21.peg or 1095747.3.506_21.peg or 1095747.3.83_16_21.peg or 1095747.3.83_16_21.peg.
Subsystem: Tyrosine metabolism

- D-ribulose 5-phosphate(2-) <-> D-Arabinose 5-phosphate in the cytosol. arabinose-5-phosphate isomerase (EC 5.3.1.13), encoded by HMPREF1049_RS04895.
- L-Ribulose 5-phosphate <-> L-Xylulose 5-phosphate in the cytosol. L-ribulose-5-phosphate 3-epimerase (EC 5.1.3.22, 5.-.-.-), encoded by 1095747.3.892_38.peg.
Subsystem: Pentose and glucuronate interconversions

- 2 Acetyl-CoA <-> Acetoacetyl-CoA + CoA in the cytosol. Acetyl Coenzyme A C-Acetyltransferase (EC 2.3.1.9), encoded by HMPREF1049_RS06930 or HMPREF1049_RS06930.
- H2O + L-tryptophan -> Indole + Ammonium + Pyruvate in the cytosol. Tryptophanase (L-tryptophan) irreversible, no gene assigned.
Subsystem: Tryptophan metabolism

- L-cysteinylglycine + H2O -> L-cysteine + Glycine in the cytosol. Alanyl Aminopeptidase (Cys-Gly) (EC 3.4.11.1, 3.4.11.2, 3.4.11.23, 3.4.13.-, 3.4.13.18), encoded by HMPREF1049_RS02905 or HMPREF1049_RS01265 or (HMPREF1049_RS00690 or HMPREF1049_RS08320) or HMPREF1049_RS08390.
- L-cysteinylglycine + L-glutamate -> Reduced glutathione + H2O in the cytosol. Gamma-glutamyltransferase (EC 2.3.2.2), no gene assigned.
Subsystem: Glutathione metabolism

- D-Fructose 1-phosphate <-> Dihydroxyacetone phosphate + D-Glyceraldehyde in the cytosol. D-Fructose 1-Phosphate D-Glyceraldehyde-3-Phosphate-Lyase (EC 4.1.2.13), encoded by HMPREF1049_RS04330.
Subsystem: Fructose and mannose metabolism

- Formamide + H2O -> Formate + Ammonium in the cytosol. formamidase (EC 3.5.1.49), no gene assigned.
- L-tartrate -> H2O + Oxaloacetate in the cytosol. L(+)-tartrate dehydratase (EC 4.2.1.32), encoded by HMPREF1049_RS00425 or HMPREF1049_RS00430.
Subsystem: Glyoxylate and dicarboxylate metabolism

- dTTP + D-Glucose 1-phosphate + H+ -> dTDP-glucose(2-) + Diphosphate in the cytosol. Glucose-1-Phosphate Thymidylyltransferase (EC 2.7.7.24), encoded by HMPREF1049_RS06600.
- dTDP-glucose(2-) -> dTDP-4-dehydro-6-deoxy-alpha-D-glucose(2-) + H2O in the cytosol. DTDPglucose 4, 6-Dehydratase (EC 4.2.1.46), encoded by HMPREF1049_RS01645 or HMPREF1049_RS06585.
Subsystem: Nucleotide sugar metabolism

- L-Glutamate 5-semialdehyde -> 1-Pyrroline-5-carboxylate + H2O + H+ in the cytosol. L-Glutamate 5-Semialdehyde Dehydratase (Spontaneous), no gene assigned.
Subsystem: Urea cycle

- L-Glutamyl-tRNA(Glu) + H+ + NADPH -> L-Glutamate 1-semialdehyde + NADP+ + tRNA (Glu) in the cytosol. glutamyl-tRNA reductase (EC 1.2.1.70), encoded by HMPREF1049_RS04945.
- ATP + L-glutamate + tRNA (Glu) -> AMP + L-Glutamyl-tRNA(Glu) + Diphosphate in the cytosol. Glutamyl-tRNA synthetase (EC 6.1.1.17), encoded by HMPREF1049_RS10005.
Subsystem: tRNA Charging

- GTP + H2O -> 7,8-dihydroneopterin 3-triphosphate(4-) + Formate + H+ in the cytosol. GTP Cyclohydrolase I (EC 3.5.4.16), encoded by 1095747.3.175_1.peg or 1095747.3.986_1.peg.
Subsystem: Tetrahydrobiopterin metabolism

- CO2 + H2O <-> H+ + Bicarbonate in the cytosol. Carboxylic Acid Dissociation (EC 4.2.1.1), no gene assigned.
Subsystem: Miscellaneous

- 2-Methylnaphthalene + Fumarate -> Naphthyl-2-methyl-succinic acid in the cytosol. Spore photoproduct lyase (EC 4.1.99.-), encoded by HMPREF1049_RS02310.
- Naphthyl-2-methyl-succinic acid + Succinyl-CoA <-> Naphthyl-2-methyl-succinyl-CoA + Succinate in the cytosol. Acetyl-CoA:acetoacetyl-CoA transferase, alpha subunit (EC 2.8.3.8) (EC 2.8.3.-), encoded by (HMPREF1049_RS07825 or HMPREF1049_RS00280) and unknown gene.
Subsystem: Naphthalene degradation

- H+ + Oxaloacetate -> CO2 + Pyruvate in the cytosol. Oxaloacetate Decarboxylase (EC 1.1.1.38, 1.1.1.40, 4.1.1.-, 4.1.1.3), encoded by HMPREF1049_RS00360 or (HMPREF1049_RS09575 or HMPREF1049_RS00345).
Subsystem: Unassigned

- 5-Oxo-4,5-dihydrofuran-2-acetate + H2O -> 3-Oxoadipate + H+ in the cytosol. 3-oxoadipate enol-lactone hydrolase (EC 3.1.1.24), encoded by HMPREF1049_RS07405.
- 2-Carboxy-2,5-dihydro-5-oxofuran-2-acetate <-> 3-Carboxy-cis,cis-muconate + H+ in the cytosol. 2-Carboxy-2,5-dihydro-5-oxofuran-2-acetate lyase (decyclizing) (EC 5.5.1.2), encoded by HMPREF1049_RS08890.
Subsystem: Benzoate degradation

- H2O + Diphosphate -> H+ + 2 phosphate in the cytosol. Inorganic Diphosphatase (EC 3.6.1.1), no gene assigned.
Subsystem: Oxidative phosphorylation

- Isochorismate -> Pyruvate + Salicylic acid, o-Hydroxybenzoic acid in the cytosol. Isochorismate pyruvate-lyase (salicylate-forming) (EC 4.1.99.-), encoded by HMPREF1049_RS02310.
Subsystem: Biosynthesis of siderophore group nonribosomal peptides

- Hydrogen peroxide + Reduced thioredoxin -> 2 H2O + Oxidized thioredoxin in the cytosol. hydrogen peroxide reductase (thioredoxin) (EC 1.11.1.7), encoded by HMPREF1049_RS10155 or HMPREF1049_RS00890.
Subsystem: ROS detoxification

- H2O + Peptide-L-methionine + Oxidized thioredoxin <-> Peptide-L-methionine (R)-S-oxide + Reduced thioredoxin in the cytosol. Peptide-methionine thioredoxin-disulfide S-oxidoreductase, encoded by HMPREF1049_RS01370.
Subsystem: Others

- H+ + NADPH + Oxidized thioredoxin <-> NADP+ + Reduced thioredoxin in the cytosol. Thioredoxin reductase (EC 1.8.1.9), encoded by HMPREF1049_RS03395.
Subsystem: Sulfur metabolism